Escherichia coli str. K-12 substr. MG1655 (brsynth/rpExtractSink): metacyc:Bifidobacterium shunt
Organism: Escherichia coli K-12
7 reactions and 13 genes.
The model file names no subsystems; reactions are grouped by the subsystem or pathway that their identifiers have in BiGG, VMH, KEGG or MetaCyc, so a group may be only a fragment of its pathway.

- D-ribulose 5-phosphate <-> D-xylulose 5-phosphate in the cytoplasm. R243773E7 (EC 5.1.3.1), encoded by RPE_ECOLI or SGCE_ECOLI.
- acetate + ATP <-> acetyl phosphate + ADP in the cytoplasm. R3E60B554 (EC 2.7.2.1, 2.7.2.15), encoded by ACKA_ECOLI or PURT_ECOLI or TDCD_ECOLI.
- 3-phospho-D-glycerate <-> 2-phospho-D-glycerate in the cytoplasm. R435A649E (EC 5.4.2.11, 5.4.2.12), encoded by GPMA_ECOLI or GPMB_ECOLI or GPMI_ECOLI.
- 2-phospho-D-glycerate <-> H2O + phosphoenolpyruvate in the cytoplasm. RD3DAA704 (EC 4.2.1.11), encoded by ENO_ECOLI.
- H(+) + ADP + phosphoenolpyruvate -> pyruvate + ATP in the cytoplasm. RC978DBA (EC 2.7.1.40), encoded by KPYK1_ECOLI or KPYK2_ECOLI.
- 3-phospho-D-glycerate + ATP <-> 3-phospho-D-glyceroyl phosphate + ADP in the cytoplasm. RFDE90BF1 (EC 2.7.2.3), encoded by PGK_ECOLI.
- H(+) + NADH + 3-phospho-D-glyceroyl phosphate <-> D-glyceraldehyde 3-phosphate + NAD(+) + phosphate in the cytoplasm. R95BAE1CE (EC 1.2.1.12, 1.2.1.59), encoded by G3P1_ECOLI.